One subsystem of 1017.4 (emmamglass/PATHGENN), a genome-scale metabolic model of Capnocytophaga gingivalis: 3 reactions and 2 genes.
The model file names no subsystems; reactions are grouped by the subsystem or pathway that their identifiers have in BiGG, VMH, KEGG or MetaCyc, so a group may be only a fragment of its pathway.
Gene identifiers with a prefix, such as sdj:NCTC13534_00262, appear to be sequence matches in KEGG and can belong to other species.

reaction | equation | compartment | EC | gene rule | PMID
4-Methylcatechol:oxygen 2,3-oxidoreductase(decyclizing) | 4-Methylcatechol + O2 -> 2-Hydroxy-5-methyl-cis,cis-muconic semialdehyde + H+ | cytosol | 1.13.11.2 | sdj:NCTC13534_00262 | -
2-Hydroxy-5-methyl-cis,cis-muconic-semialdehyde formylhydrolase | 2-Hydroxy-5-methyl-cis,cis-muconic semialdehyde + H2O -> 2-Hydroxy-cis-hex-2,4-dienoate + Formate + H+ | cytosol | 3.7.1.9 | nre:BES08_18550 | -
3-Methylcatechol:oxygen 2,3-oxidoreductase(decyclizing) | 3-Methylcatechol + O2 -> 2-Hydroxy-6-oxo-hept-2,4-dienoate + H+ | cytosol | 1.13.11.2 | sdj:NCTC13534_00262 | -

Genes: nre:BES08_18550, sdj:NCTC13534_00262

Subsystem: Xylene degradation